One subsystem of L_lactis_NZ9000 (DriesClose/Validation-PaRMMoSaHN), a genome-scale metabolic model of an organism or community that the file does not name: 16 reactions and 4 genes.

- 2-Oxoglutarate + L-Aspartate <-> L-Glutamate + Oxaloacetate in the cytosol. L-Aspartate:2-oxoglutarate aminotransferase (EC 2.6.1.1), encoded by KDHFCO_00365 or KDHFCO_00920 or KDHFCO_10455.
- 2-Oxoglutarate + L-Phenylalanine <-> L-Glutamate + Phenylpyruvate in the cytosol. L-Phenylalanine:2-oxoglutarate aminotransferase (EC 2.6.1.1, 2.6.1.57, 2.6.1.27), encoded by KDHFCO_00365 or KDHFCO_00920 or KDHFCO_10455.
- 2-Oxoglutarate + L-Tyrosine <-> L-Glutamate + p-hydroxyphenylpyruvate in the cytosol. L-Tyrosine:2-oxoglutarate aminotransferase (EC 2.6.1.1), encoded by KDHFCO_00365 or KDHFCO_00920 or KDHFCO_10455.
- 2-Oxoglutarate + L-Cysteine <-> L-Glutamate + Mercaptopyruvate in the cytosol. L-Cysteine:2-oxoglutarate aminotransferase (EC 2.6.1.1), encoded by KDHFCO_00365 or KDHFCO_00920 or KDHFCO_10455.
- 2-Oxoglutarate + L-Cysteate <-> L-Glutamate + 3-Sulfopyruvate in the cytosol. L-Cysteate:2-oxoglutarate aminotransferase (EC 2.6.1.1), encoded by KDHFCO_00365 or KDHFCO_00920 or KDHFCO_10455.
- 2-Oxoglutarate + 3-Sulfinoalanine <-> L-Glutamate + 3-Sulfinopyruvate in the cytosol. 3-Sulfino-L-alanine:2-oxoglutarate aminotransferase (EC 2.6.1.1), encoded by KDHFCO_00365 or KDHFCO_00920 or KDHFCO_10455.
- 2-Oxoglutarate + (2S,4R)-2-amino-4-hydroxypentanedioate <-> L-Glutamate + (2R)-2-hydroxy-4-oxopentanedioate in the cytosol. L-erythro-4-Hydroxyglutamate:2-oxoglutarate aminotransferase (EC 2.6.1.1), encoded by KDHFCO_00365 or KDHFCO_00920 or KDHFCO_10455.
- L-Malate <-> H2O + Fumarate in the cytosol. (S)-malate hydro-lyase (fumarate-forming) (EC 4.2.1.2), no gene assigned.
- Fumarate + Menaquinol 8 -> Succinate + Menaquinone 8 in the cytosol. fumarate reductase (EC 1.3.5.1), encoded by KDHFCO_02040.
- ATP + CoA + Succinate <-> Phosphate + ADP + Succinyl-CoA in the cytosol. Succinate:CoA ligase (ADP-forming) (EC 6.2.1.5), no gene assigned.
- Succinate + Ubiquinone-8 -> Fumarate + Ubiquinol-8 in the cytosol. fumarate reductase complex (i.e. FRD, involved in anaerobic respiration, repressed in aerobic respiration) (EC 1.3.5.1), no gene assigned.
- Fumarate + 2-Demethylmenaquinol 8 -> Succinate + 2-Demethylmenaquinone 8 in the cytosol. fumarate reductase (EC 1.3.5.1), encoded by KDHFCO_02040.
- Succinate + Ubiquinone-6 -> Fumarate + Ubiquinol-6 in the cytosol. Succinic dehydrogenase (EC 1.3.5.1), no gene assigned.
- Fumarate [cytosol] + mql7 [extracellular space] <-> Succinate [cytosol] + Menaquinone 7 [extracellular space]. succinate dehydrogenase (menaquinol 7:0 proton) (EC 1.3.5.1), encoded by KDHFCO_02040.
- Fumarate [cytosol] + methymenaquinol 7 [extracellular space] -> Succinate [cytosol] + methylmenaquinone 7 [extracellular space]. succinate dehydrogenase (methylmenaquinol 7: 0proton) (EC 1.3.5.1), encoded by KDHFCO_02040.
- H+ + ATP + CoA + Itaconate <-> Phosphate + ADP + Itaconyl-CoA in the cytosol. Itaconate:CoA ligase (ADP-forming) (EC 6.2.1.5), no gene assigned.

Subsystem: TCA cycle VIII (Chlamydia)